Path2Models BMID000000142395: One carbon pool by folate
Organism: Lactobacillus salivarius (strain CECT 5713)
20 reactions and 10 genes.
The model assigns no subsystems; reactions are grouped by the KEGG pathway of their KEGG reaction, so a group may be only a fragment of its pathway. Arrows are two-way because the pipeline did not curate directions.

1. 5,10-Methylenetetrahydrofolate:dUMP C-methyltransferase, EC 2.1.1.45
   (6R)-5,10-methylenetetrahydrofolate + dUMP <=> dTMP + dihydrofolate(2-)  (intracellular)
   Genes: HN6_00622
   KEGG R02101

2. 5,6,7,8-tetrahydrofolate:NAD+ oxidoreductase, EC 1.5.1.3
   H(+) + NADH(2-) + dihydrofolate(2-) <=> (6S)-5,6,7,8-tetrahydrofolate + NAD(+)  (intracellular)
   Genes: HN6_00623
   KEGG R00936

3. dihydrofolate:NAD+ oxidoreductase, EC 1.5.1.3
   H(+) + NADH(2-) + folate <=> dihydrofolate(2-) + NAD(+)  (intracellular)
   Genes: HN6_00623
   KEGG R02235

4. 5,6,7,8-tetrahydrofolate:NADP+ oxidoreductase, EC 1.5.1.3
   H(+) + dihydrofolate(2-) + NADPH <=> NADP(+) + (6S)-5,6,7,8-tetrahydrofolate  (intracellular)
   Genes: HN6_00623
   KEGG R00939

5. dihydrofolate:NADP+ oxidoreductase, EC 1.5.1.3
   H(+) + NADPH + folate <=> dihydrofolate(2-) + NADP(+)  (intracellular)
   Genes: HN6_00623
   KEGG R02236

6. 5,10-methylenetetrahydrofolate:NADP+ oxidoreductase, EC 1.5.1.5
   (6R)-5,10-methylenetetrahydrofolate + NADP(+) <=> (6R)-5,10-methenyltetrahydrofolate + NADPH  (intracellular)
   Genes: HN6_00485
   KEGG R01220

7. R04326, EC 2.1.2.2
   H2O + N(1)-(5-phospho-D-ribosyl)glycinamide(1-) + (6R)-5,10-methenyltetrahydrofolate <=> 2 H(+) + N(2)-formyl-N(1)-(5-phospho-D-ribosyl)glycinamide(2-) + (6S)-5,6,7,8-tetrahydrofolate  (intracellular)
   Genes: HN6_00588
   KEGG R04326

8. 10-Formyltetrahydrofolate:5'-phosphoribosylglycinamide formyltransferase, EC 2.1.2.2
   H(+) + N(2)-formyl-N(1)-(5-phospho-D-ribosyl)glycinamide(2-) + (6S)-5,6,7,8-tetrahydrofolate <=> 10-formyltetrahydrofolate(2-) + N(1)-(5-phospho-D-ribosyl)glycinamide(1-)  (intracellular)
   Genes: HN6_00588 or HN6_00589 or HN6_00696
   KEGG R04325

9. 10-Formyltetrahydrofolate:5'-phosphoribosyl-5-amino-4-imidazolecarboxamide formyltransferase, EC 2.1.2.3
   10-formyltetrahydrofolate(2-) + 5-amino-1-(5-phospho-D-ribosyl)imidazole-4-carboxamide(2-) <=> 5-formamido-1-(5-phospho-D-ribosyl)imidazole-4-carboxamide(2-) + (6S)-5,6,7,8-tetrahydrofolate  (intracellular)
   Genes: HN6_00589 or HN6_00588 or HN6_00696
   KEGG R04560

10. 5,10-Methylenetetrahydrofolate:glycine hydroxymethyltransferase, EC 2.1.2.1
   (6R)-5,10-methylenetetrahydrofolate + H2O + glycine <=> L-serine + (6S)-5,6,7,8-tetrahydrofolate  (intracellular)
   Genes: HN6_00726
   KEGG R00945

11. 10-Formyltetrahydrofolate:L-methionyl-tRNA N-formyltransferase, EC 2.1.2.9
   (6S)-5,6,7,8-tetrahydrofolate + N-formylmethionyl-tRNA(fMet) <=> 10-formyltetrahydrofolate(2-) + Met-tRNA(Met)  (intracellular)
   Genes: HN6_00545
   KEGG R03940

12. 5,10-Methenyltetrahydrofolate 5-hydrolase (decyclizing), EC 3.5.4.9, 6.3.4.3
   H2O + (6R)-5,10-methenyltetrahydrofolate <=> H(+) + 10-formyltetrahydrofolate(2-)  (intracellular)
   Genes: HN6_00485
   KEGG R01655

13. Formate:tetrahydrofolate ligase (ADP-forming), EC 3.5.4.9, 6.3.4.3
   ATP + formate + (6S)-5,6,7,8-tetrahydrofolate <=> 10-formyltetrahydrofolate(2-) + ADP + phosphate  (intracellular)
   Genes: HN6_00696 or HN6_00588 or HN6_00589
   KEGG R00943

14. 5,6,7,8-tetrahydrofolate:NAD+ oxidoreductase, EC 1.5.1.3
   2 H(+) + 2 NADH(2-) + folate <=> (6S)-5,6,7,8-tetrahydrofolate + 2 NAD(+)  (intracellular)
   Genes: HN6_00623
   KEGG R00937

15. 5,10-methylenetetrahydrofolate:NAD+ oxidoreductase, EC 1.5.1.15, 1.5.1.5
   (6R)-5,10-methylenetetrahydrofolate + NAD(+) <=> NADH(2-) + (6R)-5,10-methenyltetrahydrofolate  (intracellular)
   Genes: HN6_00485
   KEGG R01218

16. 5-Formyltetrahydrofolate cyclo-ligase (ADP-forming), EC 6.3.3.2
   H(+) + ATP + 5-Formyltetrahydrofolate <=> H(+) + (6R)-5,10-methenyltetrahydrofolate + ADP + phosphate  (intracellular)
   Genes: HN6_00496
   KEGG R02301

17. 5,6,7,8-tetrahydrofolate:NADP+ oxidoreductase, EC 1.5.1.3
   2 H(+) + 2 NADPH + folate <=> 2 NADP(+) + (6S)-5,6,7,8-tetrahydrofolate  (intracellular)
   Genes: HN6_00623
   KEGG R00940

18. 5-Methyltetrahydrofolate:L-homocysteine S-methyltransferase, EC 2.1.1.13, 2.1.1.14
   L-methionine zwitterion + (6S)-5,6,7,8-tetrahydrofolate <=> homocysteine zwitterion + 5-methyltetrahydrofolate(2-)  (intracellular)
   Genes: HN6_01415
   KEGG R00946

19. 5,10-Methylenetetrahydrofolate:D-alanine 2-hydroxymethyltransferase, EC 2.1.2.7
   D-alanine zwitterion + (6R)-5,10-methylenetetrahydrofolate + H2O <=> 2-methylserine zwitterion + (6S)-5,6,7,8-tetrahydrofolate  (intracellular)
   Genes: HN6_00726
   KEGG R01225

20. S-aminomethyldihydrolipoylprotein:(6S)-tetrahydrofolate aminomethyltransferase (ammonia-forming), EC 2.1.2.10
   NH4(+) + dihydrolipoylprotein + (6R)-5,10-methylenetetrahydrofolate <=> (6S)-5,6,7,8-tetrahydrofolate + S(8)-aminomethyldihydrolipoylprotein  (intracellular)
   Genes: HN6_00726
   KEGG R04125

Genes: HN6_00588, HN6_00589, HN6_00696, HN6_00622, HN6_00726, HN6_00623, HN6_00485, HN6_00496, HN6_00545, HN6_01415